Nucleotide Salvage Pathway in an organism or community that the file does not name
Subsystem of SRR9220433.asm1 (Gibbons-Lab/2021_microbiome_course_data), a genome-scale metabolic model of an organism or community that the file does not name. It holds 150 reactions and 124 genes.
The model file names no subsystems; reactions are grouped by the subsystem or pathway that their identifiers have in BiGG, VMH, KEGG or MetaCyc, so a group may be only a fragment of its pathway.

1. 2',3'-cyclic-nucleotide phosphodiesterase (UMP) (periplasm) (23PDE2pp), EC 3.1.4.16
   2',3'-Cyclic UMP + H2O -> 3 UMP + H+  (periplasm)
   Genes: k141_104_11
   Rhea 27878, 27879; KEGG R03538; MetaNetX MNXR94723

2. 3'-nucleotidase (UMP) (periplasm) (3NTD2pp), EC 3.1.3.6
   3 UMP + H2O -> Phosphate + Uridine  (periplasm)
   Genes: k141_104_11 or k141_123_113
   Rhea 27890, 27891; KEGG R01877; MetaNetX MNXR94932

3. 2',3'-cyclic-nucleotide phosphodiesterase (CMP) (periplasm) (23PDE4pp), EC 3.1.4.16
   2',3'-Cyclic CMP + H2O -> 3 CMP + H+  (periplasm)
   Genes: k141_104_11
   Rhea 27882, 27883; KEGG R03929; MetaNetX MNXR94724

4. 3'-nucleotidase (CMP) (periplasm) (3NTD4pp), EC 3.1.3.6
   3 CMP + H2O -> Cytidine + Phosphate  (periplasm)
   Genes: k141_102_426 or k141_104_11 or k141_123_113
   Rhea 27894, 27895; KEGG R02370; MetaNetX MNXR94934

5. 2',3'-cyclic-nucleotide phosphodiesterase (AMP) (periplasm) (23PDE7pp), EC 3.1.4.16
   2',3'-Cyclic AMP + H2O -> 3 AMP + H+  (periplasm)
   Genes: k141_104_11
   Rhea 27886, 27887; KEGG R03537; MetaNetX MNXR94722

6. 3'-nucleotidase (AMP) (periplasm) (3NTD7pp), EC 3.1.3.6
   3 AMP + H2O -> Adenosine + Phosphate  (periplasm)
   Genes: k141_102_426 or k141_104_11 or k141_123_113
   Rhea 27898, 27899; KEGG R01562; MetaNetX MNXR94935

7. 2',3'-cyclic-nucleotide phosphodiesterase (GMP) (periplasm) (23PDE9pp), EC 3.1.4.16
   2',3'-Cyclic GMP + H2O -> Guanosine 3 phosphate + H+  (periplasm)
   Genes: k141_104_11
   Rhea 27858, 27859; KEGG R05135; MetaNetX MNXR94725

8. 3'-nucleotidase (GMP) (periplasm) (3NTD9pp), EC 3.1.3.6
   Guanosine 3 phosphate + H2O -> Guanosine + Phosphate  (periplasm)
   Genes: k141_104_11 or k141_123_113
   Rhea 27862, 27863; KEGG R02148; MetaNetX MNXR94936

9. Adenylate kinase (ADK1), EC 2.7.4.3
   AMP + ATP <-> 2 ADP  (cytosol)
   Genes: k141_123_21
   Rhea 12973, 12974; KEGG R00127; MetaNetX MNXR95450

10. Adentylate kinase (GTP) (ADK3), EC 2.7.4.10, 2.7.4.4
   AMP + GTP <-> ADP + GDP  (cytosol)
   Genes: k141_123_21
   Rhea 29863, 29864; MetaNetX MNXR95452

11. Adenylate cyclase (ADNCYC), EC 4.6.1.1
   ATP -> CAMP + Diphosphate  (cytosol)
   Genes: k141_73_49 or k141_76_88
   Rhea 15389, 15390; KEGG R00089; MetaNetX MNXR95444

12. 3',5'-cyclic-nucleotide phosphodiesterase (PDE1), EC 3.1.4.17, 3.1.4.53
   CAMP + H2O -> AMP + H+  (cytosol)
   Genes: k141_102_91 or k141_24_5
   Rhea 25277, 25278; KEGG R00191; MetaNetX MNXR95886

13. AMP nucleosidase (AMPN), EC 3.2.2.4
   AMP + H2O -> Adenine + Alpha-D-Ribose 5-phosphate  (cytosol)
   Genes: k141_34_244
   MetaNetX MNXR95827

14. Adenine deaminase (ADD), EC 3.5.4.2
   Adenine + H2O + H+ -> Hypoxanthine + Ammonium  (cytosol)
   Genes: k141_57_3
   Rhea 23688, 23689; KEGG R01244; MetaNetX MNXR95443

15. Hypoxanthine dehydrogenase (HXAND), EC 1.17.1.4
   H2O + Hypoxanthine + NAD+ -> H+ + NADH + Xanthine  (cytosol)
   Genes: k141_102_274 or k141_102_280 or k141_102_287 or k141_102_289 or (k141_102_275 and k141_102_287) or (k141_102_287 and k141_102_289) or (k141_102_288 and k141_102_289) or (k141_102_288 and k141_63_4) or (k141_102_287 and k141_102_288 and k141_102_289)
   Rhea 24670, 24671; KEGG R01768; MetaNetX MNXR100747

16. Purine-nucleoside phosphorylase (Xanthosine) (PUNP7), EC 2.4.2.-, 2.4.2.1
   Phosphate + Xanthosine <-> Alpha-D-Ribose 1-phosphate + Xanthine  (cytosol)
   Genes: k141_45_6
   Rhea 27638, 27639; KEGG R02297; MetaNetX MNXR103349

17. Purine-nucleoside phosphorylase (Adenosine) (PUNP1), EC 2.4.2.1
   Adenosine + Phosphate <-> Adenine + Alpha-D-Ribose 1-phosphate  (cytosol)
   Genes: k141_45_6
   Rhea 27642, 27643; KEGG R01561; MetaNetX MNXR103343

18. Adenine phosphoribosyltransferase (ADPT), EC 2.4.2.7, 2.4.2.8
   Adenine + 5-Phospho-alpha-D-ribose 1-diphosphate -> AMP + Diphosphate  (cytosol)
   Genes: k141_123_26 or k141_45_148
   Rhea 16609, 16610; KEGG R00190; MetaNetX MNXR95482

19. Purine-nucleoside phosphorylase (Deoxyadenosine) (PUNP2), EC 2.4.2.1
   Deoxyadenosine + Phosphate <-> 2-Deoxy-D-ribose 1-phosphate + Adenine  (cytosol)
   Genes: k141_45_6
   Rhea 27742, 27743; KEGG R02557; MetaNetX MNXR103344

20. Deoxyuridine phosphorylase (DURIPP), EC 2.4.2.1, 2.4.2.2, 2.4.2.3, 2.4.2.4
   Deoxyuridine + Phosphate <-> 2-Deoxy-D-ribose 1-phosphate + Uracil  (cytosol)
   Genes: k141_45_4 or k141_45_6 or k141_73_18
   Rhea 22824, 22825; KEGG R02484; MetaNetX MNXR97818

21. Purine-nucleoside phosphorylase (Deoxyguanosine) (PUNP4), EC 2.4.2.1, 2.4.2.4
   Deoxyguanosine + Phosphate <-> 2-Deoxy-D-ribose 1-phosphate + Guanine  (cytosol)
   Genes: k141_45_6
   Rhea 27738, 27739; KEGG R01969; MetaNetX MNXR103346

22. Purine-nucleoside phosphorylase (Deoxyinosine) (PUNP6), EC 2.4.2.1, 2.4.2.4
   Deoxyinosine + Phosphate <-> 2-Deoxy-D-ribose 1-phosphate + Hypoxanthine  (cytosol)
   Genes: k141_45_6
   Rhea 27750, 27751; KEGG R02748; MetaNetX MNXR103348

23. Thymidine phosphorylase (TMDPP), EC 2.4.2.2, 2.4.2.4
   Phosphate + Thymidine <-> 2-Deoxy-D-ribose 1-phosphate + Thymine  (cytosol)
   Genes: k141_45_4
   Rhea 16037, 16038; KEGG R01570; MetaNetX MNXR104887

24. Hypoxanthine phosphoribosyltransferase (Hypoxanthine) (HXPRT), EC 2.4.2.8
   Hypoxanthine + 5-Phospho-alpha-D-ribose 1-diphosphate -> IMP + Diphosphate  (cytosol)
   Genes: k141_45_148 or k141_63_15
   Rhea 17973, 17974; KEGG R01132; MetaNetX MNXR100752

25. 5'-nucleotidase (IMP) (NTD11), EC 3.1.3.5, 3.1.3.99
   H2O + IMP -> Inosine + Phosphate  (cytosol)
   Genes: k141_102_426 or k141_123_15 or k141_27_140 or k141_92_75
   Rhea 27718, 27719; KEGG R01126; MetaNetX MNXR102030

26. Inosine hydrolase (INSH), EC 3.2.2.1, 3.2.2.2, 3.2.2.8
   H2O + Inosine -> Hypoxanthine + D-Ribose  (cytosol)
   Genes: k141_34_90 or k141_45_57 or k141_51_2
   Rhea 16657, 16658; KEGG R01770; MetaNetX MNXR100844

27. Purine-nucleoside phosphorylase (Inosine) (PUNP5), EC 2.4.2.1, 2.4.2.15
   Inosine + Phosphate <-> Hypoxanthine + Alpha-D-Ribose 1-phosphate  (cytosol)
   Genes: k141_45_6
   Rhea 27646, 27647; KEGG R01863; MetaNetX MNXR103347

28. Purine-nucleoside phosphorylase (Guanosine) (PUNP3), EC 2.4.2.1, 2.4.2.15
   Guanosine + Phosphate <-> Guanine + Alpha-D-Ribose 1-phosphate  (cytosol)
   Genes: k141_45_6
   Rhea 13233, 13234; KEGG R02147; MetaNetX MNXR103345

29. Guanine deaminase (GUAD), EC 3.5.4.3
   Guanine + H2O + H+ -> Ammonium + Xanthine  (cytosol)
   Genes: k141_102_272 or k141_112_297
   Rhea 14665, 14666; KEGG R01676; MetaNetX MNXR100464

30. Xanthine dehydrogenase (XAND), EC 1.17.1.4
   H2O + NAD+ + Xanthine -> H+ + NADH + Urate  (cytosol)
   Genes: k141_102_274 or k141_102_280 or k141_102_287 or k141_63_2 or (k141_102_275 and k141_102_287) or (k141_102_287 and k141_102_289) or (k141_102_288 and k141_102_289) or (k141_102_288 and k141_63_4) or (k141_102_287 and k141_102_288 and k141_102_289)
   Rhea 16669, 16670; KEGG R02103; MetaNetX MNXR105225

31. Xanthine phosphoribosyltransferase (XPPT), EC 2.4.2.22, 2.4.2.8
   5-Phospho-alpha-D-ribose 1-diphosphate + Xanthine -> Diphosphate + Xanthosine 5'-phosphate  (cytosol)
   Genes: k141_45_148 or k141_63_15
   Rhea 10800, 10801; KEGG R02142; MetaNetX MNXR105243

32. 5'-nucleotidase (XMP) (NTD10), EC 3.1.3.5
   H2O + Xanthosine 5'-phosphate -> Phosphate + Xanthosine  (cytosol)
   Genes: k141_102_426 or k141_104_11 or k141_123_15 or k141_92_75
   Rhea 28530, 28531; KEGG R02719; MetaNetX MNXR102029

33. Xanthosine hydrolase (XTSNH), EC 3.2.2.1
   H2O + Xanthosine -> D-Ribose + Xanthine  (cytosol)
   Genes: k141_34_90 or k141_45_57 or k141_51_2
   Rhea 27994, 27995; KEGG R02143; MetaNetX MNXR105245

34. Guanine phosphoribosyltransferase (GUAPRT), EC 2.4.2.22, 2.4.2.7, 2.4.2.8
   Guanine + 5-Phospho-alpha-D-ribose 1-diphosphate -> GMP + Diphosphate  (cytosol)
   Genes: k141_123_26 or k141_45_148 or k141_63_15
   Rhea 25424, 25425; KEGG R01229; MetaNetX MNXR100409

35. Guanylate kinase (GMP:ATP) (GK1), EC 2.7.4.8
   ATP + GMP <-> ADP + GDP  (cytosol)
   Genes: k141_62_64
   Rhea 20780, 20781; KEGG R00332; MetaNetX MNXR100144

36. 5'-nucleotidase (GMP) (NTD9), EC 3.1.3.5
   GMP + H2O -> Guanosine + Phosphate  (cytosol)
   Genes: k141_102_426 or k141_104_11 or k141_123_15 or k141_27_140 or k141_51_110 or k141_51_15 or k141_92_75
   Rhea 27714, 27715; KEGG R01227; MetaNetX MNXR100381

37. Guanosine kinase (GSNK), EC 2.7.1.73
   ATP + Guanosine -> ADP + GMP + H+  (cytosol)
   Genes: k141_123_18
   Rhea 27710, 27711; KEGG R01228; MetaNetX MNXR100432

38. Pyrimidine-nucleoside phosphorylase (uracil) (PYNP2r), EC 2.4.2.2, 2.4.2.3
   Phosphate + Uridine <-> Alpha-D-Ribose 1-phosphate + Uracil  (cytosol)
   Genes: k141_45_4 or k141_73_18
   Rhea 24388, 24389; KEGG R01876; MetaNetX MNXR103377

39. Dihydrouracil dehydrogenase (NAD) (DURADx), EC 1.3.1.1
   5,6-dihydrouracil + NAD+ <-> H+ + NADH + Uracil  (cytosol)
   Genes: k141_34_105 or k141_34_106 or (k141_34_105 and k141_34_106)
   Rhea 20189, 20190; KEGG R00977; MetaNetX MNXR97816

40. Pyrimidine oxygenase (PYROX)
   H+ + NADH + O2 + Uracil -> NAD+ + Ureidoacrylate peracid  (cytosol)
   Genes: k141_31_17 or (k141_31_12 and k141_31_17)
   MetaNetX MNXR103383

41. Peroxyureidoacrylate hydrolase (URACPAH), EC 3.5.1.110
   H2O + Ureidoacrylate peracid -> Carbamate + H+ + Peroxyaminoacrylate  (cytosol)
   Genes: k141_31_13
   Rhea 31591, 31592; KEGG R09947; MetaNetX MNXR105143

42. Carbamate deaminase (CBMD), EC 3.5.1.110, 4.2.1.104
   Carbamate + 2 H+ -> CO2 + Ammonium  (cytosol)
   Genes: none (spontaneous)
   Rhea 15649, 15650; KEGG R07316; MetaNetX MNXR96481

43. Peroxyaminoacrylate reductase (POAACR)
   NADH + Peroxyaminoacrylate -> 3-Aminoacrylate + H2O + NAD+  (cytosol)
   Genes: k141_31_14
   MetaNetX MNXR103056

44. 3-aminoacrylate hydrolase (3AMACHYD), EC 3.5.1.-
   3-Aminoacrylate + H2O + H+ -> Malonate semialdehyde + Ammonium  (cytosol)
   Genes: k141_31_15
   Rhea 34947, 34948; KEGG R09983; MetaNetX MNXR94854

45. Uracil phosphoribosyltransferase (UPPRT), EC 2.4.2.9
   5-Phospho-alpha-D-ribose 1-diphosphate + Uracil -> Diphosphate + UMP  (cytosol)
   Genes: k141_112_232
   Rhea 13017, 13018; KEGG R00966; MetaNetX MNXR105142

46. 5'-nucleotidase (UMP) (NTD2), EC 3.1.3.5
   H2O + UMP -> Phosphate + Uridine  (cytosol)
   Genes: k141_102_426 or k141_104_11 or k141_123_15 or k141_51_15 or k141_86_144 or k141_92_75
   Rhea 29359, 29360; KEGG R00963; MetaNetX MNXR102032

47. Uridine kinase  ATPUridine (URIK1), EC 2.7.1.213, 2.7.1.48
   ATP + Uridine -> ADP + H+ + UMP  (cytosol)
   Genes: k141_34_182
   Rhea 16825, 16826; KEGG R00964; MetaNetX MNXR105162

48. UMP kinase (UMPK), EC 2.7.4.14, 2.7.4.22, 2.7.4.4
   ATP + UMP <-> ADP + UDP  (cytosol)
   Genes: k141_113_43 or k141_45_157 or k141_45_192 or (k141_113_43 and k141_45_192)
   Rhea 24400, 24401; KEGG R00158; MetaNetX MNXR105118

49. Uridine kinase (GTP:Uridine) (URIK2), EC 2.7.1.48
   GTP + Uridine -> GDP + H+ + UMP  (cytosol)
   Genes: k141_34_182
   Rhea 27650, 27651; KEGG R00968; MetaNetX MNXR105163

50. Insosine kinase (INSK), EC 2.7.1.73
   ATP + Inosine -> ADP + H+ + IMP  (cytosol)
   Genes: k141_123_18
   Rhea 21140, 21141; KEGG R01131; MetaNetX MNXR100845

51. Ap4A synthetase (AP4AS), EC 2.7.7
   2 ATP + H+ -> P1,P4-Bis(5'-adenosyl) tetraphosphate + Diphosphate  (cytosol)
   Genes: k141_102_265 or k141_66_33
   Rhea 34935, 34936; MetaNetX MNXR95858

52. Ap4A hydrolase (AP4AH), EC 3.6.1.41
   P1,P4-Bis(5'-adenosyl) tetraphosphate + H2O -> 2 ADP + 2 H+  (cytosol)
   Genes: k141_45_76
   Rhea 24252, 24253; KEGG R00125; MetaNetX MNXR95856

53. ATP amine hydrolysis (spontaneous) (ATPHs), EC 3.5.4.17, 3.5.4.18
   ATP + H2O + H+ -> ITP + Ammonium  (cytosol)
   Genes: none (spontaneous)
   Rhea 13037, 13038; KEGG R00088; MetaNetX MNXR96130

54. Adentylate kinase (ITP) (ADK4)
   AMP + ITP <-> ADP + IDP  (cytosol)
   Genes: k141_123_21
   Rhea 29867, 29868; MetaNetX MNXR95453

55. Nucleoside-triphosphatase (ITP) (NTP10), EC 3.6.1.5
   H2O + ITP -> H+ + IDP + Phosphate  (cytosol)
   Genes: k141_45_21 or k141_66_2
   Rhea 28330, 28331; KEGG R00719; MetaNetX MNXR100892

56. Nucleoside triphosphate pyrophosphorylase (itp) (NTPP9), EC 3.6.1.-, 3.6.1.8, 3.6.1.9
   H2O + ITP -> H+ + IMP + Diphosphate  (cytosol)
   Genes: k141_102_195 or k141_102_385
   Rhea 29399, 29400; KEGG R00720; MetaNetX MNXR102056

57. Cytosine deaminase (CSND), EC 3.5.4.1
   Cytosine + H2O + H+ -> Ammonium + Uracil  (cytosol)
   Genes: k141_112_297 or k141_98_16
   Rhea 20605, 20606; KEGG R00974; MetaNetX MNXR96927

58. Cytidylate kinase (CMP) (CYTK1), EC 2.7.4.14, 2.7.4.25
   ATP + CMP <-> ADP + CDP  (cytosol)
   Genes: k141_113_43 or k141_45_157
   Rhea 11600, 11601; KEGG R00512; MetaNetX MNXR97047

59. CDP phosphohydrolase (CDPPH), EC 3.6.1.5, 3.6.1.6
   CDP + H2O -> CMP + H+ + Phosphate  (cytosol)
   Genes: k141_62_13
   KEGG R00514; MetaNetX MNXR96559

60. Nucleoside-diphosphate kinase (ATP:CDP) (NDPK3), EC 2.7.4.6
   ATP + CDP <-> ADP + CTP  (cytosol)
   Genes: k141_112_256 or k141_123_21 or k141_42_294
   Rhea 25237, 25238; KEGG R00570; MetaNetX MNXR101936

61. Nucleoside-triphosphatase (CTP) (NTP5), EC 3.6.1.15, 3.6.1.5
   CTP + H2O -> CDP + H+ + Phosphate  (cytosol)
   Genes: k141_62_39 or k141_66_2
   Rhea 29387, 29388; KEGG R00569; MetaNetX MNXR102045

62. Pyruvate kinase(4) (PYK4), EC 2.7.1.40
   CDP + H+ + Phosphoenolpyruvate -> CTP + Pyruvate  (cytosol)
   Genes: k141_42_114 or k141_42_294
   KEGG R00572; MetaNetX MNXR103373

63. Nucleoside triphosphate pyrophosphorylase (ctp) (NTPP4), EC 3.6.1.65, 3.6.1.8, 3.6.1.9
   CTP + H2O -> CMP + H+ + Diphosphate  (cytosol)
   Genes: k141_102_385 or k141_42_211
   Rhea 27762, 27763; KEGG R00515; MetaNetX MNXR102053

64. Ribonucleoside triphosphate reductase  CTP (RNTR3), EC 1.17.4.2
   CTP + Reduced thioredoxin -> DCTP + H2O + Oxidized thioredoxin  (cytosol)
   Genes: k141_56_17 or k141_86_8
   KEGG R02022; MetaNetX MNXR104076

65. DCTP deaminase (DCTPD), EC 3.5.4.13
   DCTP + H2O + H+ -> DUTP + Ammonium  (cytosol)
   Genes: k141_34_183
   Rhea 22680, 22681; KEGG R02325; MetaNetX MNXR97201

66. DUTP diphosphatase (DUTPDP), EC 3.6.1.-, 3.6.1.23, 3.6.1.9
   DUTP + H2O -> DUMP + H+ + Diphosphate  (cytosol)
   Genes: k141_102_385 or k141_112_3 or k141_62_36
   Rhea 10248, 10249; KEGG R02100; MetaNetX MNXR97822

67. 5'-nucleotidase (dUMP) (NTD1), EC 3.1.3.5, 3.1.3.89
   DUMP + H2O -> Deoxyuridine + Phosphate  (cytosol)
   Genes: k141_102_426 or k141_104_11 or k141_112_41 or k141_51_110 or k141_86_144
   Rhea 29355, 29356; KEGG R02102; MetaNetX MNXR102028

68. Deoxyuridine kinase (ATP:Deoxyuridine) (DURIK1), EC 2.7.1.145, 2.7.1.21
   ATP + Deoxyuridine -> ADP + DUMP + H+  (cytosol)
   Genes: k141_25_73
   Rhea 28206, 28207; KEGG R02099; MetaNetX MNXR97817

69. Thymidylate synthase (TMDS), EC 2.1.1.45
   DUMP + 5,10-Methylenetetrahydrofolate -> 7,8-Dihydrofolate + DTMP  (cytosol)
   Genes: k141_102_344
   Rhea 12104, 12105; KEGG R02101; MetaNetX MNXR104889

70. DTMP kinase (DTMPK), EC 2.7.4.12, 2.7.4.13, 2.7.4.9
   ATP + DTMP <-> ADP + DTDP  (cytosol)
   Genes: k141_74_72
   Rhea 13517, 13518; KEGG R02094; MetaNetX MNXR97804

71. Nucleoside-diphosphate kinase (ATP:dTDP) (NDPK4), EC 2.7.4.6
   ATP + DTDP <-> ADP + DTTP  (cytosol)
   Genes: k141_112_256 or k141_123_21
   Rhea 27682, 27683; KEGG R02093; MetaNetX MNXR101937

72. Nucleoside triphosphate pyrophosphorylase (dttp) (NTPP7), EC 3.6.1.19, 3.6.1.9
   DTTP + H2O -> DTMP + H+ + Diphosphate  (cytosol)
   Genes: k141_102_385 or k141_112_3 or k141_77_26
   Rhea 28534, 28535; KEGG R11323; MetaNetX MNXR97809

73. 5'-nucleotidase (dTMP) (NTD5), EC 3.1.3.35, 3.1.3.5, 3.1.3.89
   DTMP + H2O -> Phosphate + Thymidine  (cytosol)
   Genes: k141_102_426 or k141_104_11 or k141_112_41 or k141_51_110 or k141_86_144 or k141_92_75
   Rhea 11080, 11081; KEGG R01569; MetaNetX MNXR102035

74. Thymidine kinase (ATP:thymidine) (TMDK1), EC 2.7.1.145, 2.7.1.21
   ATP + Thymidine -> ADP + DTMP + H+  (cytosol)
   Genes: k141_25_73
   Rhea 19129, 19130; KEGG R01567; MetaNetX MNXR104885

75. RE2954 (PYK6)
   DTDP + H+ + Phosphoenolpyruvate -> DTTP + Pyruvate  (cytosol)
   Genes: k141_42_114

76. Uridylate kinase (dUMP) (URIDK2r), EC 2.7.4.13, 2.7.4.4, 2.7.4.9
   ATP + DUMP <-> ADP + DUDP  (cytosol)
   Genes: k141_113_43 or k141_45_192 or k141_74_72
   Rhea 30655, 30656; KEGG R02098; MetaNetX MNXR105160

77. Nucleoside-diphosphate kinase (ATP:dUDP) (NDPK6), EC 2.7.4.6
   ATP + DUDP <-> ADP + DUTP  (cytosol)
   Genes: k141_112_256 or k141_123_21
   Rhea 28582, 28583; KEGG R02331; MetaNetX MNXR101938

78. Nucleoside-diphosphate kinase (ATP:dCDP) (NDPK7), EC 2.7.4.6
   ATP + DCDP <-> ADP + DCTP  (cytosol)
   Genes: k141_112_256 or k141_123_21
   Rhea 27678, 27679; KEGG R02326; MetaNetX MNXR101939

79. Nucleoside triphosphate pyrophosphorylase (dctp) (NTPP3), EC 3.6.1.12, 3.6.1.65, 3.6.1.9
   DCTP + H2O -> DCMP + H+ + Diphosphate  (cytosol)
   Genes: k141_102_385 or k141_112_3 or k141_42_211
   Rhea 22636, 22637; KEGG R01668; MetaNetX MNXR97203

80. Cytidylate kinase (dCMP) (CYTK2), EC 2.7.4.13, 2.7.4.14, 2.7.4.25
   ATP + DCMP <-> ADP + DCDP  (cytosol)
   Genes: k141_113_43
   Rhea 25094, 25095; KEGG R01665; MetaNetX MNXR97053

81. 5'-nucleotidase (dCMP) (NTD3), EC 3.1.3.5, 3.1.3.89
   DCMP + H2O -> Deoxycytidine + Phosphate  (cytosol)
   Genes: k141_102_426 or k141_104_11 or k141_112_41 or k141_51_110 or k141_92_75
   Rhea 29363, 29364; KEGG R01664; MetaNetX MNXR102033

82. Deoxycytidine deaminase (DCYTD), EC 3.5.4.5
   Deoxycytidine + H2O + H+ -> Deoxyuridine + Ammonium  (cytosol)
   Genes: k141_34_109
   Rhea 13433, 13434; KEGG R02485; MetaNetX MNXR97207

83. Ribonucleoside-triphosphate reductase (CTP) (flavodoxin) (RNTR3c)
   CTP + Flavodoxin (reduced) - obsolete -> DCTP + Flavodoxin (oxidized) - obsolete + H2O  (cytosol)
   Genes: (k141_102_260 and k141_86_8) or (k141_51_25 and k141_86_8) or (k141_102_260 and k141_86_7 and k141_86_8 and k141_92_55) or (k141_51_25 and k141_86_7 and k141_86_8 and k141_92_55)
   MetaNetX MNXR104077

84. Ribonucleoside-diphosphate reductase (CDP) (RNDR3), EC 1.17.4.1
   CDP + Reduced thioredoxin -> DCDP + H2O + Oxidized thioredoxin  (cytosol)
   Genes: k141_101_6 or k141_56_17 or (k141_101_6 and k141_34_18) or (k141_102_490 and k141_102_491) or (k141_34_17 and k141_34_18) or (k141_34_18 and k141_56_17) or (k141_34_18 and k141_58_47) or (k141_101_6 and k141_34_17 and k141_34_18) or (k141_102_490 and k141_102_491 and k141_102_492) or (k141_34_17 and k141_34_18 and k141_56_17)
   KEGG R02024; MetaNetX MNXR104064

85. Ribonucleoside-diphosphate reductase (CDP) (glutaredoxin) (RNDR3b)
   CDP + Glutaredoxin (reduced) -> DCDP + Glutaredoxin (oxidized) + H2O  (cytosol)
   Genes: k141_42_315 or (k141_102_490 and k141_102_491 and k141_42_315) or (k141_102_490 and k141_102_491 and k141_59_38) or (k141_102_490 and k141_102_491 and k141_62_9) or (k141_102_490 and k141_102_491 and k141_74_37)
   MetaNetX MNXR104065

86. Diguanylate cyclase (DGUNC)
   2 GTP -> Cyclic diguanosine monophosphate + 2 Diphosphate  (cytosol)
   Genes: k141_123_111 or k141_24_4 or k141_25_123 or k141_25_167 or k141_34_181 or k141_42_178 or k141_42_185 or k141_42_186 or k141_42_22 or k141_49_11 or k141_49_25 or k141_49_32 or k141_49_33
   MetaNetX MNXR97353

87. GTP diphosphohydrolase (GTPH1), EC 3.6.1.5
   GTP + 2 H2O -> GMP + 2 H+ + 2 Phosphate  (cytosol)
   Genes: k141_62_66
   MetaNetX MNXR100458

88. GTP amine hydrolysis (spontaneous) (GTPHs)
   GTP + H2O + H+ -> Ammonium + XTP  (cytosol)
   Genes: none (spontaneous)
   MetaNetX MNXR100459

89. Nucleoside triphosphate pyrophosphorylase (xtp) (NTPP11), EC 3.6.1.-, 3.6.1.66
   H2O + XTP -> H+ + Diphosphate + Xanthosine 5'-phosphate  (cytosol)
   Genes: k141_102_195 or k141_102_385
   Rhea 28610, 28611; KEGG R02720; MetaNetX MNXR102051

90. Guanylate cyclase (GUACYC), EC 4.6.1.1, 4.6.1.2
   GTP -> 3',5'-Cyclic GMP + Diphosphate  (cytosol)
   Genes: k141_24_4 or k141_25_123 or k141_25_167 or k141_69_46
   Rhea 13665, 13666; KEGG R00434; MetaNetX MNXR100463

91. 3',5'-cyclic-nucleotide phosphodiesterase (PDE4), EC 3.1.4.17, 3.1.4.35
   3',5'-Cyclic GMP + H2O -> GMP + H+  (cytosol)
   Genes: k141_24_5 or k141_25_123 or k141_34_181 or k141_74_117
   Rhea 16957, 16958; KEGG R01234; MetaNetX MNXR100078

92. Linear diguanylate phosphodiesterase (LDGUNPD)
   5-Phosphoguanylyl(3->5)guanosine + H2O -> 2 GMP + H+  (cytosol)
   Genes: k141_25_123
   MetaNetX MNXR101036

93. Nucleoside diphosphatase  GDP (NDP3), EC 3.6.1.42, 3.6.1.5, 3.6.1.6
   GDP + H2O -> GMP + H+ + Phosphate  (cytosol)
   Genes: k141_62_13 or k141_74_108
   Rhea 22156, 22157; KEGG R00328; MetaNetX MNXR101928

94. Nucleoside diphosphatase  UDP (NDP7), EC 3.1.3.2, 3.6.1.5, 3.6.1.6, 3.6.1.9
   H2O + UDP -> H+ + Phosphate + UMP  (cytosol)
   Genes: k141_62_13
   KEGG R00155; MetaNetX MNXR101931

95. Nucleoside-diphosphate kinase (ATP:GDP) (NDPK1), EC 2.7.4.6
   ATP + GDP <-> ADP + GTP  (cytosol)
   Genes: k141_112_256 or k141_123_21 or k141_42_294
   Rhea 27686, 27687; KEGG R00330; MetaNetX MNXR96119

96. Nucleoside-diphosphate kinase (ATP:UDP) (NDPK2), EC 2.7.4.6
   ATP + UDP <-> ADP + UTP  (cytosol)
   Genes: k141_112_256 or k141_123_21
   Rhea 25098, 25099; KEGG R00156; MetaNetX MNXR101935

97. Nucleoside triphosphate pyrophosphorylase (utp) (NTPP8), EC 3.6.1.8, 3.6.1.9
   H2O + UTP -> H+ + Diphosphate + UMP  (cytosol)
   Genes: k141_102_385 or k141_77_26
   Rhea 29395, 29396; KEGG R00662; MetaNetX MNXR102055

98. Ribonucleoside triphosphate reductase  UTP (RNTR4), EC 1.17.4.2
   Reduced thioredoxin + UTP -> DUTP + H2O + Oxidized thioredoxin  (cytosol)
   Genes: k141_56_17 or k141_86_8
   KEGG R02023; MetaNetX MNXR104079

99. Ribonucleoside-triphosphate reductase (UTP) (flavodoxin) (RNTR4c)
   Flavodoxin (reduced) - obsolete + UTP -> DUTP + Flavodoxin (oxidized) - obsolete + H2O  (cytosol)
   Genes: (k141_102_260 and k141_86_8) or (k141_51_25 and k141_86_8) or (k141_102_260 and k141_86_7 and k141_86_8 and k141_92_55) or (k141_51_25 and k141_86_7 and k141_86_8 and k141_92_55)
   MetaNetX MNXR104080

100. Nicotinate-nucleotide adenylyltransferase (NNATr), EC 2.7.7.1, 2.7.7.18
   ATP + H+ + Nicotinate D-ribonucleotide <-> Deamino-NAD+ + Diphosphate  (cytosol)
   Genes: k141_32_12
   Rhea 22860, 22861; KEGG R03005; MetaNetX MNXR101978

101. 5'-nucleotidase (XMP) (NTD10pp), EC 3.1.3.5
   H2O + Xanthosine 5'-phosphate -> Phosphate + Xanthosine  (periplasm)
   Genes: k141_123_15 or k141_66_110
   Rhea 28530, 28531; KEGG R02719; MetaNetX MNXR102029

102. 5'-nucleotidase (IMP) (NTD11pp), EC 3.1.3.5, 3.1.3.99
   H2O + IMP -> Inosine + Phosphate  (periplasm)
   Genes: k141_123_15 or k141_66_110
   Rhea 27718, 27719; KEGG R01126; MetaNetX MNXR102030

103. 5'-nucleotidase (dIMP) (periplasm) (NTD12pp)
   DIMP C10H12N4O7P + H2O -> Deoxyinosine + Phosphate  (periplasm)
   Genes: k141_123_15 or k141_66_110
   Rhea 29383, 29384; MetaNetX MNXR102031

104. 5'-nucleotidase (dUMP) (NTD1pp), EC 3.1.3.5, 3.1.3.89
   DUMP + H2O -> Deoxyuridine + Phosphate  (periplasm)
   Genes: k141_123_15 or k141_66_110
   Rhea 29355, 29356; KEGG R02102; MetaNetX MNXR102028

105. 5'-nucleotidase (UMP) (NTD2pp), EC 3.1.3.5
   H2O + UMP -> Phosphate + Uridine  (periplasm)
   Genes: k141_123_113 or k141_123_15 or k141_66_110
   Rhea 29359, 29360; KEGG R00963; MetaNetX MNXR102032

106. 5'-nucleotidase (dCMP) (NTD3pp), EC 3.1.3.5, 3.1.3.89
   DCMP + H2O -> Deoxycytidine + Phosphate  (periplasm)
   Genes: k141_123_15 or k141_66_110
   Rhea 29363, 29364; KEGG R01664; MetaNetX MNXR102033

107. 5'-nucleotidase (CMP) (NTD4), EC 3.1.3.5, 3.1.3.91
   CMP + H2O -> Cytidine + Phosphate  (cytosol)
   Genes: k141_102_426 or k141_104_11 or k141_123_15 or k141_51_15 or k141_92_75
   Rhea 29367, 29368; KEGG R00511; MetaNetX MNXR102034

108. Cytidine deaminase (CYTD), EC 3.5.4.5
   Cytidine + H2O + H+ -> Ammonium + Uridine  (cytosol)
   Genes: k141_34_109
   Rhea 16069, 16070; KEGG R01878; MetaNetX MNXR97039

109. ATP:cytidine 5'-phosphotransferase (CYTDK1), EC 2.7.1.213, 2.7.1.48
   ATP + Cytidine -> ADP + CMP + H+  (cytosol)
   Genes: k141_34_182
   Rhea 24674, 24675; KEGG R00513; MetaNetX MNXR97041

110. Cytidine kinase (GTP) (CYTDK2), EC 2.7.1.213, 2.7.1.48
   Cytidine + GTP -> CMP + GDP + H+  (cytosol)
   Genes: k141_34_182
   Rhea 28162, 28163; KEGG R00517; MetaNetX MNXR97042

111. 5'-nucleotidase (CMP) (NTD4pp), EC 3.1.3.5, 3.1.3.91
   CMP + H2O -> Cytidine + Phosphate  (periplasm)
   Genes: k141_123_113 or k141_123_15 or k141_66_110
   Rhea 29367, 29368; KEGG R00511; MetaNetX MNXR102034

112. 5'-nucleotidase (dTMP) (NTD5pp), EC 3.1.3.35, 3.1.3.5, 3.1.3.89
   DTMP + H2O -> Phosphate + Thymidine  (periplasm)
   Genes: k141_123_15 or k141_66_110
   Rhea 11080, 11081; KEGG R01569; MetaNetX MNXR102035

113. 5'-nucleotidase (dAMP) (NTD6pp), EC 3.1.3.5, 3.1.3.89
   DAMP + H2O -> Deoxyadenosine + Phosphate  (periplasm)
   Genes: k141_123_15 or k141_66_110
   Rhea 29371, 29372; KEGG R02088; MetaNetX MNXR102036

114. 5'-nucleotidase (AMP) (NTD7), EC 3.1.3.5
   AMP + H2O -> Adenosine + Phosphate  (cytosol)
   Genes: k141_102_426 or k141_104_11 or k141_123_15 or k141_27_140 or k141_51_110 or k141_51_15 or k141_92_75
   Rhea 29375, 29376; KEGG R00183; MetaNetX MNXR102037

115. Adenosine deaminase (ADA), EC 3.5.4.4
   Adenosine + H2O + H+ -> Inosine + Ammonium  (cytosol)
   Genes: k141_112_297 or k141_42_347
   Rhea 24408, 24409; KEGG R01560; MetaNetX MNXR95432

116. Adenosine kinase (ADNK1), EC 2.7.1.20, 2.7.1.74
   Adenosine + ATP -> ADP + AMP + H+  (cytosol)
   Genes: k141_112_98 or k141_123_21 or k141_42_199
   Rhea 20824, 20825; KEGG R00185; MetaNetX MNXR95456

117. 5'-nucleotidase (AMP) (NTD7pp), EC 3.1.3.5
   AMP + H2O -> Adenosine + Phosphate  (periplasm)
   Genes: k141_123_113 or k141_123_15 or k141_66_110
   Rhea 29375, 29376; KEGG R00183; MetaNetX MNXR102037

118. 5'-nucleotidase (dGMP) (NTD8pp), EC 3.1.3.5, 3.1.3.89
   DGMP + H2O -> Deoxyguanosine + Phosphate  (periplasm)
   Genes: k141_123_15 or k141_66_110
   Rhea 29379, 29380; KEGG R01968; MetaNetX MNXR102038

119. 5'-nucleotidase (GMP) (NTD9pp), EC 3.1.3.5
   GMP + H2O -> Guanosine + Phosphate  (periplasm)
   Genes: k141_123_113 or k141_123_15 or k141_66_110
   Rhea 27714, 27715; KEGG R01227; MetaNetX MNXR100381

120. Nucleoside-triphosphatase (GTP) (NTP3), EC 3.6.1.15, 3.6.1.5, 3.6.5.1, 3.6.5.2, 3.6.5.3, 3.6.5.4, 3.6.5.5, 3.6.5.6
   GTP + H2O -> GDP + H+ + Phosphate  (cytosol)
   Genes: k141_102_236 or k141_102_444 or k141_27_194 or k141_34_78 or k141_39_33 or k141_66_2 or k141_86_112 or k141_93_12 or (k141_102_195 and k141_27_194 and k141_52_4)
   Rhea 19669, 19670; KEGG R00335; MetaNetX MNXR102043

121. Nucleoside-triphosphatase (GTP) (periplasm) (NTP3pp), EC 3.6.1.15, 3.6.1.5, 3.6.5.1, 3.6.5.2, 3.6.5.3, 3.6.5.4, 3.6.5.5, 3.6.5.6
   GTP + H2O -> GDP + H+ + Phosphate  (periplasm)
   Genes: k141_31_35
   Rhea 19669, 19670; KEGG R00335; MetaNetX MNXR102043

122. Nucleoside triphosphate pyrophosphorylase (gtp) (NTPP2), EC 3.6.1.-, 3.6.1.8, 3.6.1.9
   GTP + H2O -> GMP + H+ + Diphosphate  (cytosol)
   Genes: k141_102_385 or k141_45_124 or (k141_102_490 and k141_102_491)
   Rhea 29391, 29392; KEGG R00426; MetaNetX MNXR102052

123. Nucleoside triphosphate pyrophosphorylase (atp) (NTPP6), EC 3.6.1.8, 3.6.1.9
   ATP + H2O -> AMP + H+ + Diphosphate  (cytosol)
   Genes: k141_102_385 or k141_113_38
   Rhea 14245, 14246; KEGG R00087; MetaNetX MNXR102054

124. Nucleoside triphosphate tripolyhydrolase (NTPTP2)
   GTP + H2O -> Guanosine + Inorganic triphosphate  (cytosol)
   Genes: k141_45_183
   Rhea 30559, 30560; MetaNetX MNXR102058

125. Pyruvate kinase(2) (PYK2), EC 2.7.1.40
   H+ + Phosphoenolpyruvate + UDP -> Pyruvate + UTP  (cytosol)
   Genes: k141_42_114 or k141_42_294
   KEGG R00659; MetaNetX MNXR103372

126. Pyruvate kinase(3) (PYK3), EC 2.7.1.40
   GDP + H+ + Phosphoenolpyruvate -> GTP + Pyruvate  (cytosol)
   Genes: k141_42_114 or k141_42_294
   Rhea 30295, 30296; KEGG R00430; MetaNetX MNXR100460

127. Ribonucleoside-diphosphate reductase (ADP) (RNDR1), EC 1.17.4.1
   ADP + Reduced thioredoxin -> DADP + H2O + Oxidized thioredoxin  (cytosol)
   Genes: k141_101_6 or k141_56_17 or (k141_101_6 and k141_34_18) or (k141_102_490 and k141_102_491) or (k141_34_17 and k141_34_18) or (k141_34_18 and k141_56_17) or (k141_34_18 and k141_58_47) or (k141_101_6 and k141_34_17 and k141_34_18) or (k141_102_490 and k141_102_491 and k141_102_492) or (k141_34_17 and k141_34_18 and k141_56_17)
   KEGG R02017; MetaNetX MNXR104060

128. Deoxyadenylate kinase (DADK), EC 2.7.4.11, 2.7.4.13, 2.7.4.3
   ATP + DAMP <-> ADP + DADP  (cytosol)
   Genes: k141_123_21
   Rhea 23100, 23101; KEGG R01547; MetaNetX MNXR96117

129. Nucleoside-diphosphate kinase (ATP:dADP) (NDPK8), EC 2.7.4.6
   ATP + DADP <-> ADP + DATP  (cytosol)
   Genes: k141_112_256 or k141_123_21
   Rhea 27674, 27675; KEGG R01137; MetaNetX MNXR101940

130. DATP amine hydrolysis (spontaneous) (DATPHs)
   DATP + H2O + H+ -> DITP(4-) + Ammonium  (cytosol)
   Genes: none (spontaneous)
   MetaNetX MNXR97174

131. Nucleoside-triphosphatase (dITP) (NTP11)
   DITP(4-) + H2O -> DIDP; 2'-deoxyinosine-5'-diphosphate(3-) + H+ + Phosphate  (cytosol)
   Genes: k141_102_195 or k141_45_21
   Rhea 30859, 30860; MetaNetX MNXR102040

132. Nucleoside triphosphate pyrophosphorylase (ditp) (NTPP10), EC 3.6.1.-, 3.6.1.66
   DITP(4-) + H2O -> DIMP C10H12N4O7P + H+ + Diphosphate  (cytosol)
   Genes: k141_102_195 or k141_102_385
   Rhea 28342, 28343; KEGG R03531; MetaNetX MNXR102050

133. 5'-nucleotidase (dIMP) (NTD12)
   DIMP C10H12N4O7P + H2O -> Deoxyinosine + Phosphate  (cytosol)
   Genes: k141_102_426 or k141_112_41 or k141_27_140 or k141_51_110
   Rhea 29383, 29384; MetaNetX MNXR102031

134. Nucleoside triphosphate pyrophosphorylase (datp) (NTPP5), EC 3.6.1.19, 3.6.1.9
   DATP + H2O -> DAMP + H+ + Diphosphate  (cytosol)
   Genes: k141_102_385 or k141_42_103
   Rhea 28334, 28335; MetaNetX MNXR97173

135. 5'-nucleotidase (dAMP) (NTD6), EC 3.1.3.5, 3.1.3.89
   DAMP + H2O -> Deoxyadenosine + Phosphate  (cytosol)
   Genes: k141_102_426 or k141_104_11 or k141_112_41 or k141_51_110 or k141_92_75
   Rhea 29371, 29372; KEGG R02088; MetaNetX MNXR102036

136. Deoxyadenosine deaminase (DADA), EC 3.5.4.4
   Deoxyadenosine + H2O + H+ -> Deoxyinosine + Ammonium  (cytosol)
   Genes: k141_112_297 or k141_42_347
   Rhea 28190, 28191; KEGG R02556; MetaNetX MNXR97076

137. Ribonucleoside-diphosphate reductase (ADP) (glutaredoxin) (RNDR1b)
   ADP + Glutaredoxin (reduced) -> DADP + Glutaredoxin (oxidized) + H2O  (cytosol)
   Genes: k141_42_315 or (k141_102_490 and k141_102_491 and k141_42_315) or (k141_102_490 and k141_102_491 and k141_59_38) or (k141_102_490 and k141_102_491 and k141_62_9) or (k141_102_490 and k141_102_491 and k141_74_37)
   MetaNetX MNXR104061

138. Ribonucleoside-diphosphate reductase (GDP) (RNDR2), EC 1.17.4.1
   GDP + Reduced thioredoxin -> DGDP + H2O + Oxidized thioredoxin  (cytosol)
   Genes: k141_101_6 or k141_56_17 or (k141_101_6 and k141_34_18) or (k141_102_490 and k141_102_491) or (k141_34_17 and k141_34_18) or (k141_34_18 and k141_56_17) or (k141_34_18 and k141_58_47) or (k141_101_6 and k141_34_17 and k141_34_18) or (k141_102_490 and k141_102_491 and k141_102_492) or (k141_34_17 and k141_34_18 and k141_56_17)
   KEGG R02019; MetaNetX MNXR104062

139. Deoxyguanylate kinase (dGMP:ATP) (DGK1), EC 2.7.4.12, 2.7.4.13, 2.7.4.8
   ATP + DGMP <-> ADP + DGDP  (cytosol)
   Genes: k141_62_64
   Rhea 12697, 12698; KEGG R02090; MetaNetX MNXR97320

140. Nucleoside-diphosphate kinase (ATP:dGDP) (NDPK5), EC 2.7.4.6
   ATP + DGDP <-> ADP + DGTP  (cytosol)
   Genes: k141_112_256 or k141_123_21
   Rhea 27690, 27691; KEGG R01857; MetaNetX MNXR96118

141. Nucleoside triphosphate pyrophosphorylase (dgtp) (NTPP1), EC 3.6.1.-, 3.6.1.19, 3.6.1.9
   DGTP + H2O -> DGMP + H+ + Diphosphate  (cytosol)
   Genes: k141_102_385 or k141_45_124
   Rhea 28362, 28363; KEGG R01855; MetaNetX MNXR102049

142. 5'-nucleotidase (dGMP) (NTD8), EC 3.1.3.5, 3.1.3.89
   DGMP + H2O -> Deoxyguanosine + Phosphate  (cytosol)
   Genes: k141_102_426 or k141_104_11 or k141_112_41 or k141_27_140 or k141_51_110 or k141_92_75
   Rhea 29379, 29380; KEGG R01968; MetaNetX MNXR102038

143. Nucleoside triphosphate tripolyhydrolase (NTPTP1), EC 3.1.5.1
   DGTP + H2O -> Deoxyguanosine + Inorganic triphosphate  (cytosol)
   Genes: k141_45_183
   Rhea 15193, 15194; KEGG R01856; MetaNetX MNXR102057

144. Ribonucleoside-diphosphate reductase (GDP) (glutaredoxin) (RNDR2b)
   GDP + Glutaredoxin (reduced) -> DGDP + Glutaredoxin (oxidized) + H2O  (cytosol)
   Genes: k141_42_315 or (k141_102_490 and k141_102_491 and k141_42_315) or (k141_102_490 and k141_102_491 and k141_59_38) or (k141_102_490 and k141_102_491 and k141_62_9) or (k141_102_490 and k141_102_491 and k141_74_37)
   MetaNetX MNXR104063

145. Ribonucleoside-diphosphate reductase (UDP) (RNDR4), EC 1.17.4.1
   Reduced thioredoxin + UDP -> DUDP + H2O + Oxidized thioredoxin  (cytosol)
   Genes: k141_101_6 or k141_102_385 or k141_56_17 or (k141_101_6 and k141_34_18) or (k141_102_490 and k141_102_491) or (k141_34_17 and k141_34_18) or (k141_34_18 and k141_56_17) or (k141_34_18 and k141_58_47) or (k141_101_6 and k141_34_17 and k141_34_18) or (k141_102_490 and k141_102_491 and k141_102_492) or (k141_34_17 and k141_34_18 and k141_56_17)
   KEGG R02018; MetaNetX MNXR104066

146. Ribonucleoside-diphosphate reductase (UDP) (glutaredoxin) (RNDR4b)
   Glutaredoxin (reduced) + UDP -> DUDP + Glutaredoxin (oxidized) + H2O  (cytosol)
   Genes: k141_42_315 or (k141_102_490 and k141_102_491 and k141_42_315) or (k141_102_490 and k141_102_491 and k141_59_38) or (k141_102_490 and k141_102_491 and k141_62_9) or (k141_102_490 and k141_102_491 and k141_74_37)
   MetaNetX MNXR104067

147. Ribonucleoside triphosphate reductase  ATP (RNTR1), EC 1.17.4.2
   ATP + Reduced thioredoxin -> DATP + H2O + Oxidized thioredoxin  (cytosol)
   Genes: k141_56_17 or k141_86_8
   KEGG R02014; MetaNetX MNXR104070

148. Ribonucleoside-triphosphate reductase (ATP) (flavodoxin) (RNTR1c)
   ATP + Flavodoxin (reduced) - obsolete -> DATP + Flavodoxin (oxidized) - obsolete + H2O  (cytosol)
   Genes: (k141_102_260 and k141_86_8) or (k141_51_25 and k141_86_8) or (k141_102_260 and k141_86_7 and k141_86_8 and k141_92_55) or (k141_51_25 and k141_86_7 and k141_86_8 and k141_92_55)
   MetaNetX MNXR104071

149. Ribonucleoside triphosphate reductase  GTP (RNTR2), EC 1.17.4.2
   GTP + Reduced thioredoxin -> DGTP + H2O + Oxidized thioredoxin  (cytosol)
   Genes: k141_56_17 or k141_86_8
   KEGG R02020; MetaNetX MNXR104073

150. Ribonucleoside-triphosphate reductase (GTP) (flavodoxin) (RNTR2c)
   Flavodoxin (reduced) - obsolete + GTP -> DGTP + Flavodoxin (oxidized) - obsolete + H2O  (cytosol)
   Genes: (k141_102_260 and k141_86_8) or (k141_51_25 and k141_86_8) or (k141_102_260 and k141_86_7 and k141_86_8 and k141_92_55) or (k141_51_25 and k141_86_7 and k141_86_8 and k141_92_55)
   MetaNetX MNXR104074

Genes: k141_104_11, k141_31_15, k141_123_113, k141_102_426, k141_112_297, k141_42_347, k141_57_3, k141_123_21, k141_73_49, k141_76_88, k141_112_98, k141_42_199, k141_123_26, k141_45_148, k141_34_244, k141_45_76, k141_102_265, k141_66_33, k141_62_13, k141_98_16, k141_34_109, k141_34_182, k141_113_43, k141_45_157, k141_34_183, k141_62_64, k141_123_111, k141_24_4, k141_25_123, k141_25_167, k141_34_181, k141_42_178, k141_42_185, k141_42_186, k141_42_22, k141_49_11, k141_49_25, k141_49_32, k141_49_33, k141_74_72, k141_34_105, k141_34_106, k141_25_73, k141_45_4, k141_45_6, k141_73_18, k141_102_385, k141_112_3, k141_62_36, k141_123_18, k141_62_66, k141_69_46, k141_102_272, k141_63_15, k141_102_274, k141_102_280, k141_102_287, k141_102_289, k141_102_275, k141_102_288, k141_63_4, k141_34_90, k141_45_57, k141_51_2, k141_74_108, k141_112_256, k141_42_294, k141_32_12, k141_112_41, k141_51_110, k141_86_144, k141_123_15, k141_92_75, k141_66_110, k141_27_140, k141_51_15, k141_45_21, k141_66_2, k141_102_195, k141_102_236, k141_102_444, k141_27_194, k141_34_78, k141_39_33, k141_86_112, k141_93_12, k141_52_4, k141_31_35, k141_62_39, k141_45_124, k141_102_490, k141_102_491, k141_42_211, k141_42_103, k141_113_38, k141_77_26, k141_45_183, k141_102_91, k141_24_5, k141_74_117, k141_31_14, k141_42_114, k141_31_17, k141_31_12, k141_101_6, k141_56_17, k141_34_18, k141_34_17, k141_58_47, k141_102_492, k141_42_315, k141_59_38, k141_62_9, k141_74_37, k141_86_8, k141_102_260, k141_51_25, k141_86_7, k141_92_55, k141_102_344, k141_45_192, k141_112_232, k141_31_13, k141_63_2